Cholesterol metabolism in Streptococcus agalactiae GB00932
Subsystem of AGORA2 Streptococcus agalactiae GB00932, a genome-scale metabolic model of Streptococcus agalactiae GB00932, version 2.01. It holds 5 reactions and 4 genes.

reaction | equation | compartment | EC | gene rule | PMID
Dimethylallyltranstransferase | Dimethylallyl diphosphate + Isopentenyl diphosphate => Geranyl diphosphate + Diphosphate | cytosol | 2.5.1.1 | unknown gene and SAG0363_RS119245 and unknown genes | -
Geranyltranstransferase | Geranyl diphosphate + Isopentenyl diphosphate => Farnesyl diphosphate + Diphosphate | cytosol | 2.5.1.10 | unknown genes and SAG0363_RS119245) or SAG0363_RS119245 | -
Farnesyltranstransferase | Farnesyl diphosphate + Isopentenyl diphosphate => 2-trans,6-trans,10-trans-geranylgeranyl diphosphate(3-) + Diphosphate | cytosol | 2.5.1.29 | SAG0363_RS110705 | -
Farnesyltranstransferase (Trans, Trans, Cis-Geranylgeranyl Diphosphate-Generating) | Farnesyl diphosphate + Isopentenyl diphosphate => Diphosphate + trans,trans,cis-Geranylgeranyl diphosphate | cytosol | 2.5.1.- | SAG0363_RS116070 | -
Squalene epoxidase (nad[c]) | proton + Nicotinamide adenine dinucleotide - reduced + O2 + squalene => (S)-2,3-epoxysqualene + Water + Nicotinamide adenine dinucleotide | cytosol | - | WP_000974723.1 | -